Vitamin B6 metabolism in Homo sapiens
Subsystem of blankName (saracardoso/Metabolic_Models), a genome-scale metabolic model of Homo sapiens. It holds 11 reactions and 8 genes.

- H2O + pyridoxal-phosphate → Pi + pyridoxal in the cytosol. MAR04064 (EC 3.1.3.74), encoded by SH3BP1 or ENSG00000100101 or PHOSPHO2 or KLHL23 or PDXP. PMID 1322411, 14522954. Closed in the default model.
- ATP + pyridoxal → ADP + H+ + pyridoxal-phosphate in the cytosol. MAR04065 (EC 2.7.1.35), encoded by PDXK. PMID 6088736.
- H2O2 + pyridoxal ⇌ O2 + pyridoxine in the cytosol. MAR04071 (EC 1.1.3.12, 1.4.3.5), encoded by PNPO. PMID 6088736, 9601034.
- ATP + pyridoxine → ADP + H+ + pyridoxine-phosphate in the cytosol. MAR04066 (EC 2.7.1.35), encoded by PDXK. PMID 6088736.
- O2 + pyridoxine-phosphate → H2O2 + pyridoxal-phosphate in the cytosol. MAR04067 (EC 1.4.3.5), encoded by PNPO. PMID 6088736, 9601034.
- H2O + pyridoxine-phosphate → Pi + pyridoxine in the cytosol. MAR08725 (EC 3.1.3.74), encoded by PHOSPHO2 or PDXP.
- H2O + O2 + pyridoxal → 4-pyridoxate + H2O2 in the cytosol. MAR08102 (EC 1.2.3.1), encoded by AOX1.
- ATP + pyridoxamine → ADP + H+ + pyridoxamine-phosphate in the cytosol. MAR04068 (EC 2.7.1.35), encoded by PDXK. PMID 6088736.
- H2O + O2 + pyridoxamine-phosphate → H+ + H2O2 + NH3 + pyridoxal-phosphate in the cytosol. MAR04069 (EC 1.4.3.5), encoded by PNPO. PMID 6088736, 9601034.
- H2O + pyridoxamine-phosphate → Pi + pyridoxamine in the cytosol. MAR08724 (EC 3.1.3.74), encoded by PHOSPHO2 or PDXP. Closed in the default model.
- H2O + O2 + pyridoxamine → H+ + H2O2 + NH3 + pyridoxal in the cytosol. MAR04070 (EC 1.4.3.5), encoded by PNPO. PMID 6088736, 9601034.

Genes: SH3BP1, ENSG00000100101, PHOSPHO2, KLHL23, PDXP, PDXK, PNPO, AOX1